Pathway: Biosynthesis of secondary metabolites - Moorena producens (part 2 of 3)
KEGG pathway mpro01110
Organism: Moorena producens (Prokaryotes > Bacteria > Cyanobacteriota > Moorena)
The steps and any description are KEGG's general ones. This genome's genes are matched to them by orthology.

Photorespiration (module M00532, partly present)
9) D-Glycerate <=> 3-Phospho-D-glycerate. ATP + D-Glycerate <=> ADP + 3-Phospho-D-glycerate (R01514, EC 2.7.1.31). Catalysed by D-glycerate 3-kinase: BJP34_33280.
10) From the product of step 7: Glycine <=> Ammonia. Glycine + Tetrahydrofolate + NAD+ <=> 5,10-Methylenetetrahydrofolate + Ammonia + CO2 + NADH + H+ (R01221, EC 1.4.1.27). Catalysed by glycine cleavage system P protein (glycine dehydrogenase): BJP34_32425; dihydrolipoyl dehydrogenase: BJP34_20940; glycine cleavage system T protein (aminomethyltransferase): BJP34_09330; glycine cleavage system H protein: BJP34_32435.

Phylloquinone biosynthesis, chorismate (+ phytyl-PP) => phylloquinol (module M00932, partly present)
1) Chorismate <=> Isochorismate (R01717, EC 5.4.4.2). Catalysed by menaquinone-specific isochorismate synthase: BJP34_18155.
2) Isochorismate <=> 2-Succinyl-5-enolpyruvyl-6-hydroxy-3-cyclohexene-1-carboxylate. Isochorismate + 2-Oxoglutarate <=> 2-Succinyl-5-enolpyruvyl-6-hydroxy-3-cyclohexene-1-carboxylate + CO2 (R08165, EC 2.2.1.9). Catalysed by 2-succinyl-5-enolpyruvyl-6-hydroxy-3-cyclohexene-1-carboxylate synthase: BJP34_18165.
3) 2-Succinyl-5-enolpyruvyl-6-hydroxy-3-cyclohexene-1-carboxylate <=> (1R,6R)-6-Hydroxy-2-succinylcyclohexa-2,4-diene-1-carboxylate. 2-Succinyl-5-enolpyruvyl-6-hydroxy-3-cyclohexene-1-carboxylate <=> (1R,6R)-6-Hydroxy-2-succinylcyclohexa-2,4-diene-1-carboxylate + Pyruvate (R08166, EC 4.2.99.20). Catalysed by 2-succinyl-6-hydroxy-2,4-cyclohexadiene-1-carboxylate synthase: BJP34_18160.
4) (1R,6R)-6-Hydroxy-2-succinylcyclohexa-2,4-diene-1-carboxylate <=> 2-Succinylbenzoate. 2-Succinylbenzoate + H2O <=> (1R,6R)-6-Hydroxy-2-succinylcyclohexa-2,4-diene-1-carboxylate (R04031, EC 4.2.1.113). Catalysed by o-succinylbenzoate synthase: BJP34_18130.
5) 2-Succinylbenzoate <=> 2-Succinylbenzoyl-CoA. ATP + 2-Succinylbenzoate + CoA <=> AMP + Diphosphate + 2-Succinylbenzoyl-CoA (R04030, EC 6.2.1.26). Catalysed by o-succinylbenzoate---CoA ligase: BJP34_18125.
6) 2-Succinylbenzoyl-CoA <=> 1,4-Dihydroxy-2-naphthoyl-CoA. 2-Succinylbenzoyl-CoA <=> 1,4-Dihydroxy-2-naphthoyl-CoA + H2O (R07263, EC 4.1.3.36). Catalysed by naphthoate synthase: BJP34_10925.
7) 1,4-Dihydroxy-2-naphthoyl-CoA <=> 1,4-Dihydroxy-2-naphthoate. 1,4-Dihydroxy-2-naphthoyl-CoA + H2O <=> 1,4-Dihydroxy-2-naphthoate + CoA (R07262, EC 3.1.2.28). Catalysed by 1,4-dihydroxy-2-naphthoyl-CoA hydrolase: BJP34_18090.
8) 1,4-Dihydroxy-2-naphthoate => 2-Carboxy-1,4-naphthoquinone. Reaction R12254. No gene is listed for this step.
9) 2-Carboxy-1,4-naphthoquinone + Phytyl diphosphate <=> 2-Phytyl-1,4-naphthoquinone. Phytyl diphosphate + 2-Carboxy-1,4-naphthoquinone <=> 2-Phytyl-1,4-naphthoquinone + Diphosphate + CO2 (R12255, EC 2.5.1.130). Catalysed by 2-carboxy-1,4-naphthoquinone phytyltransferase: BJP34_18140.
10) 2-Phytyl-1,4-naphthoquinone <=> Demethylphylloquinol. 2-Phytyl-1,4-naphthoquinone + NADPH + H+ <=> Demethylphylloquinol + NADP+ (R11061, EC 1.6.5.12). Catalysed by demethylphylloquinone reductase: BJP34_02545.
11) Demethylphylloquinol <=> Phylloquinol. Reaction R04994. No gene is listed for this step.

Riboflavin biosynthesis, plants and bacteria, GTP => riboflavin/FMN/FAD (module M00125, partly present)
1) GTP <=> 2,5-Diamino-6-(5-phospho-D-ribosylamino)pyrimidin-4(3H)-one. GTP + 4 H2O <=> Formate + 2,5-Diamino-6-(5-phospho-D-ribosylamino)pyrimidin-4(3H)-one + 2 Orthophosphate (R00425, EC 3.5.4.25). Catalysed by 3,4-dihydroxy 2-butanone 4-phosphate synthase / GTP cyclohydrolase II: BJP34_18725.
2) 2,5-Diamino-6-(5-phospho-D-ribosylamino)pyrimidin-4(3H)-one <=> 5-Amino-6-(5'-phosphoribosylamino)uracil. 2,5-Diamino-6-(5-phospho-D-ribosylamino)pyrimidin-4(3H)-one + H2O <=> 5-Amino-6-(5'-phosphoribosylamino)uracil + Ammonia (R03459, EC 3.5.4.26). Catalysed by diaminohydroxyphosphoribosylaminopyrimidine deaminase / 5-amino-6-(5-phosphoribosylamino)uracil reductase: BJP34_16475.
3) 5-Amino-6-(5'-phosphoribosylamino)uracil <=> 5-Amino-6-(5'-phospho-D-ribitylamino)uracil. 5-Amino-6-(5'-phospho-D-ribitylamino)uracil + NADP+ <=> 5-Amino-6-(5'-phosphoribosylamino)uracil + NADPH + H+ (R03458, EC 1.1.1.193). Catalysed by diaminohydroxyphosphoribosylaminopyrimidine deaminase / 5-amino-6-(5-phosphoribosylamino)uracil reductase: BJP34_16475.
4) 5-Amino-6-(5'-phospho-D-ribitylamino)uracil <=> 5-Amino-6-(1-D-ribitylamino)uracil. Reaction R07280. No gene is listed for this step.
5) New starting compound: D-Ribulose 5-phosphate <=> L-3,4-Dihydroxybutan-2-one 4-phosphate. D-Ribulose 5-phosphate <=> L-3,4-Dihydroxybutan-2-one 4-phosphate + Formate (R07281, EC 4.1.99.12). Catalysed by 3,4-dihydroxy 2-butanone 4-phosphate synthase / GTP cyclohydrolase II: BJP34_18725.
6) 5-Amino-6-(1-D-ribitylamino)uracil + L-3,4-Dihydroxybutan-2-one 4-phosphate <=> 6,7-Dimethyl-8-(D-ribityl)lumazine. 5-Amino-6-(1-D-ribitylamino)uracil + L-3,4-Dihydroxybutan-2-one 4-phosphate <=> 6,7-Dimethyl-8-(D-ribityl)lumazine + 2 H2O + Orthophosphate (R04457, EC 2.5.1.78). Catalysed by 6,7-dimethyl-8-ribityllumazine synthase: BJP34_25540.
7) 6,7-Dimethyl-8-(D-ribityl)lumazine <=> Riboflavin. 2 6,7-Dimethyl-8-(D-ribityl)lumazine <=> Riboflavin + 5-Amino-6-(1-D-ribitylamino)uracil (R00066, EC 2.5.1.9). Catalysed by riboflavin synthase: BJP34_30335.
8) Riboflavin <=> FMN. ATP + Riboflavin <=> ADP + FMN (R00549, EC 2.7.1.26). Catalysed by riboflavin kinase / FMN adenylyltransferase: BJP34_15200.
9) FMN <=> FAD. ATP + FMN <=> Diphosphate + FAD (R00161, EC 2.7.7.2). Catalysed by riboflavin kinase / FMN adenylyltransferase: BJP34_15200.

Shikimate pathway, phosphoenolpyruvate + erythrose-4P => chorismate (module M00022, partly present)
1) Phosphoenolpyruvate + D-Erythrose 4-phosphate <=> 2-Dehydro-3-deoxy-D-arabino-heptonate 7-phosphate. Phosphoenolpyruvate + D-Erythrose 4-phosphate + H2O <=> 2-Dehydro-3-deoxy-D-arabino-heptonate 7-phosphate + Orthophosphate (R01826, EC 2.5.1.54). Catalysed by 3-deoxy-7-phosphoheptulonate synthase: BJP34_12130, BJP34_21035, BJP34_31780.
2) 2-Dehydro-3-deoxy-D-arabino-heptonate 7-phosphate <=> 3-Dehydroquinate. 2-Dehydro-3-deoxy-D-arabino-heptonate 7-phosphate <=> 3-Dehydroquinate + Orthophosphate (R03083, EC 4.2.3.4). Catalysed by 3-dehydroquinate synthase: BJP34_27660.
3) 3-Dehydroquinate <=> 3-Dehydroshikimate. 3-Dehydroquinate <=> 3-Dehydroshikimate + H2O (R03084, EC 4.2.1.10). Catalysed by 3-dehydroquinate dehydratase II: BJP34_33850.
4) 3-Dehydroshikimate <=> Shikimate. Reaction R02413. No gene is listed for this step.
5) Shikimate <=> Shikimate 3-phosphate. ATP + Shikimate <=> ADP + Shikimate 3-phosphate (R02412, EC 2.7.1.71). Catalysed by shikimate kinase: BJP34_20330.
6) Shikimate 3-phosphate <=> 5-O-(1-Carboxyvinyl)-3-phosphoshikimate. Phosphoenolpyruvate + Shikimate 3-phosphate <=> Orthophosphate + 5-O-(1-Carboxyvinyl)-3-phosphoshikimate (R03460, EC 2.5.1.19). Catalysed by 3-phosphoshikimate 1-carboxyvinyltransferase: BJP34_12265.
7) 5-O-(1-Carboxyvinyl)-3-phosphoshikimate <=> Chorismate. 5-O-(1-Carboxyvinyl)-3-phosphoshikimate <=> Chorismate + Orthophosphate (R01714, EC 4.2.3.5). Catalysed by chorismate synthase: BJP34_32025.

Glyoxylate cycle (module M00012, partly present)
1) Acetyl-CoA + Oxaloacetate <=> Citrate. Citrate + CoA <=> Acetyl-CoA + H2O + Oxaloacetate (R00351, EC 2.3.3.1). Catalysed by citrate synthase: BJP34_28970.
2) Citrate <=> cis-Aconitate. Citrate <=> cis-Aconitate + H2O (R01325, EC 4.2.1.3). Catalysed by aconitate hydratase 2 / 2-methylisocitrate dehydratase: BJP34_14295.
3) cis-Aconitate <=> Isocitrate. Isocitrate <=> cis-Aconitate + H2O (R01900, EC 4.2.1.3). Catalysed by aconitate hydratase 2 / 2-methylisocitrate dehydratase: BJP34_14295.
4) Isocitrate <=> Glyoxylate. Reaction R00479. No gene is listed for this step.
5) Acetyl-CoA + Glyoxylate => (S)-Malate. Reaction R00472 or R00473 then R10612. No gene is listed for this step.
6) (S)-Malate <=> Oxaloacetate. (S)-Malate + NAD+ <=> Oxaloacetate + NADH + H+ (R00342, EC 1.1.1.37). Catalysed by malate dehydrogenase: BJP34_06010.

Phenylalanine biosynthesis, chorismate => phenylpyruvate => phenylalanine (module M00024, partly present)
1) Chorismate <=> Prephenate (R01715, EC 5.4.99.5). Catalysed by chorismate mutase: BJP34_02135.
2) Prephenate <=> Phenylpyruvate. Prephenate <=> Phenylpyruvate + H2O + CO2 (R01373, EC 4.2.1.51). Catalysed by prephenate dehydratase: BJP34_31190.
3) Phenylpyruvate <=> L-Phenylalanine. L-Phenylalanine + 2-Oxoglutarate <=> Phenylpyruvate + L-Glutamate (R00694, EC 2.6.1.1, 2.6.1.9). Catalysed by aspartate aminotransferase: BJP34_03735, BJP34_17950, BJP34_27585; histidinol-phosphate aminotransferase: BJP34_25555.

Trehalose biosynthesis, D-glucose-1P => trehalose (module M00565, partly present)
1) D-Glucose 1-phosphate <=> ADP-glucose. ATP + D-Glucose 1-phosphate <=> Diphosphate + ADP-glucose (R00948, EC 2.7.7.27). Catalysed by glucose-1-phosphate adenylyltransferase: BJP34_17430.
2) ADP-glucose <=> Amylose. ADP-glucose + Amylose <=> ADP + Amylose (R02421, EC 2.4.1.21). Catalysed by starch synthase: BJP34_08815.
3) Amylose <=> Starch (R02110, EC 2.4.1.18). Catalysed by 1,4-alpha-glucan branching enzyme: BJP34_30710; 1,4-alpha-glucan branching enzyme: BJP34_28480.
4) Starch <=> Maltodextrin. Reaction R11261. No gene is listed for this step.
5) Maltodextrin <=> 1-alpha-D-[(1->4)-alpha-D-Glucosyl](n-1)-alpha-D-glucopyranoside. Reaction R01824. No gene is listed for this step.
6) 1-alpha-D-[(1->4)-alpha-D-Glucosyl](n-1)-alpha-D-glucopyranoside <=> alpha,alpha-Trehalose. Reaction R11256. No gene is listed for this step.

Further reactions
- trans,trans-Farnesyl diphosphate <=> Presqualene diphosphate. 2 trans,trans-Farnesyl diphosphate <=> Diphosphate + Presqualene diphosphate (R00702, EC 2.5.1.21). Catalysed by farnesyl-diphosphate farnesyltransferase: BJP34_21315.
- Presqualene diphosphate <=> Squalene. Presqualene diphosphate + NADPH + H+ <=> Diphosphate + Squalene + NADP+ (R02872, EC 2.5.1.21). Catalysed by farnesyl-diphosphate farnesyltransferase: BJP34_21315.
- trans-Anhydromevalonate 5-phosphate <=> Isopentenyl phosphate. trans-Anhydromevalonate 5-phosphate <=> Isopentenyl phosphate + CO2 (R12895, EC 4.1.1.126). Catalysed by flavin prenyltransferase: BJP34_20350.
- 4-Hydroxybenzoate + all-trans-Polyprenyl diphosphate <=> 4-Hydroxy-3-polyprenylbenzoate. all-trans-Polyprenyl diphosphate + 4-Hydroxybenzoate <=> 4-Hydroxy-3-polyprenylbenzoate + Diphosphate (R05000, EC 2.5.1.39). Catalysed by 4-hydroxybenzoate polyprenyltransferase: ubiA (BJP34_26575).
- 4-Hydroxy-3-polyprenylbenzoate <=> 2-Polyprenylphenol. 2-Polyprenylphenol + CO2 <=> 4-Hydroxy-3-polyprenylbenzoate (R04985, EC 4.1.1.98). Catalysed by 4-hydroxy-3-polyprenylbenzoate decarboxylase: BJP34_12785; flavin prenyltransferase: BJP34_20350.
- 2-Polyprenyl-6-methoxyphenol <=> 2-Methoxy-6-all-trans-polyprenyl-1,4-benzoquinol. 2-Polyprenyl-6-methoxyphenol + Oxygen <=> 2-Methoxy-6-all-trans-polyprenyl-1,4-benzoquinol + H2O (R12658, EC 1.14.13.-). Catalysed by 2-octaprenyl-6-methoxyphenol hydroxylase: BJP34_28565.
- D-Fructose 6-phosphate <=> D-Mannose 6-phosphate. D-Mannose 6-phosphate <=> D-Fructose 6-phosphate (R00772, EC 5.3.1.8). Catalysed by mannose-6-phosphate isomerase: BJP34_31310.
- D-Mannose 6-phosphate <=> D-Mannose 1-phosphate (R01818, EC 5.4.2.8). Catalysed by mannose-1-phosphate guanylyltransferase / phosphomannomutase: BJP34_13380.
- D-Mannose 1-phosphate <=> GDP-mannose. GTP + D-Mannose 1-phosphate <=> Diphosphate + GDP-mannose (R00885, EC 2.7.7.13). Catalysed by mannose-1-phosphate guanylyltransferase: BJP34_30400; mannose-1-phosphate guanylyltransferase: BJP34_15400; mannose-1-phosphate guanylyltransferase / phosphomannomutase: BJP34_13380.
- Uroporphyrinogen III <=> Precorrin 2. 2 S-Adenosyl-L-methionine + Uroporphyrinogen III <=> 2 S-Adenosyl-L-homocysteine + Precorrin 2 (R03194, EC 2.1.1.107). Catalysed by uroporphyrin-III C-methyltransferase: BJP34_27155; uroporphyrinogen III methyltransferase / synthase: BJP34_15575, BJP34_19170.
- Anthraniloyl-CoA <=> 2-Methylquinolin-4-ol. Anthraniloyl-CoA + 2 Malonyl-CoA <=> 2-Methylquinolin-4-ol + 3 CO2 + 3 CoA (R12049, EC 2.3.1.-). Catalysed by acyl carrier protein: BJP34_10265, BJP34_10295, BJP34_21285.
- Indoleglycerol phosphate <=> Indole. Indoleglycerol phosphate <=> Indole + D-Glyceraldehyde 3-phosphate (R02340, EC 4.2.1.20). Catalysed by tryptophan synthase alpha chain: BJP34_09960; tryptophan synthase beta chain: BJP34_17690.
- L-Methionine <=> S-Adenosyl-L-methionine. Orthophosphate + Diphosphate + S-Adenosyl-L-methionine <=> ATP + L-Methionine + H2O (R00177, EC 2.5.1.6). Catalysed by S-adenosylmethionine synthetase: BJP34_21205.
- Prephenate <=> 3-[(4R)-4-Hydroxycyclohexa-1,5-dien-1-yl]-2-oxopropanoate. Prephenate <=> 3-[(4R)-4-Hydroxycyclohexa-1,5-dien-1-yl]-2-oxopropanoate + CO2 (R10934, EC 4.1.1.100). Catalysed by prephenate decarboxylase: BJP34_16215.
- 3-[(4R)-4-Hydroxycyclohexa-1,5-dien-1-yl]-2-oxopropanoate <=> 3-[(1E,4R)-4-Hydroxycyclohex-2-en-1-ylidene]-2-oxopropanoate (R11065, EC 5.3.3.19). Catalysed by 3-[(4R)-4-hydroxycyclohexa-1,5-dien-1-yl]-2-oxopropanoate isomerase: BJP34_16205.
- O-Phospho-L-serine <=> N-[(2S)-2-Amino-2-carboxyethyl]-L-glutamate. O-Phospho-L-serine + L-Glutamate <=> N-[(2S)-2-Amino-2-carboxyethyl]-L-glutamate + Orthophosphate (R11705, EC 2.5.1.140). Catalysed by N-(2-amino-2-carboxyethyl)-L-glutamate synthase: BJP34_29790.
- Phosphoenolpyruvate <=> 3-Phosphonopyruvate (R00661, EC 5.4.2.9). Catalysed by phosphoenolpyruvate phosphomutase: BJP34_15505.
- 3-Phosphonopyruvate <=> Phosphonoacetaldehyde. 3-Phosphonopyruvate <=> Phosphonoacetaldehyde + CO2 (R04053, EC 4.1.1.82). Catalysed by phosphonopyruvate decarboxylase: BJP34_15510.
- L-Tryptophan <=> 7-Chloro-L-tryptophan. L-Tryptophan + FADH2 + Cl- + Oxygen + H+ <=> 7-Chloro-L-tryptophan + FAD + 2 H2O (R09570, EC 1.14.19.9). Catalysed by tryptophan 7-halogenase: BJP34_00885.
- beta-Carotene <=> Echinenone. beta-Carotene + 2 Reduced acceptor + 2 Oxygen <=> Echinenone + 2 Acceptor + 3 H2O (R05345, EC 1.14.99.63). Catalysed by beta-carotene/zeaxanthin 4-ketolase: BJP34_32830.
- Echinenone <=> Canthaxanthin. Echinenone + 2 Reduced acceptor + 2 Oxygen <=> Canthaxanthin + 2 Acceptor + 3 H2O (R07563, EC 1.14.99.63). Catalysed by beta-carotene/zeaxanthin 4-ketolase: BJP34_32830.
- L-Arogenate <=> L-Tyrosine. L-Arogenate + NADP+ <=> L-Tyrosine + CO2 + NADPH + H+ (R00733, EC 1.3.1.78). Catalysed by arogenate dehydrogenase (NADP+): BJP34_16235.
- L-Arogenate <=> L-Phenylalanine. L-Arogenate <=> L-Phenylalanine + H2O + CO2 (R00691, EC 4.2.1.51). Catalysed by prephenate dehydratase: BJP34_31190.
- 2-Amino-4,5-dihydroxy-6-oxo-7-(phosphooxy)heptanoate <=> 3-Amino-4-hydroxybenzoate. 2-Amino-4,5-dihydroxy-6-oxo-7-(phosphooxy)heptanoate <=> 3-Amino-4-hydroxybenzoate + Orthophosphate + 2 H2O (R10469, EC 4.1.99.20). Catalysed by 3-amino-4-hydroxybenzoic acid synthase: BJP34_11735.
- 2-Methyl-6-solanyl-1,4-benzoquinol <=> Plastoquinol-9. S-Adenosyl-L-methionine + 2-Methyl-6-solanyl-1,4-benzoquinol <=> S-Adenosyl-L-homocysteine + Plastoquinol-9 (R10709, EC 2.1.1.295). Catalysed by MPBQ/MSBQ methyltransferase: BJP34_30195.
- L-Histidine => Hercynine. L-Histidine + 3 S-Adenosyl-L-methionine + H+ <=> Hercynine + 3 S-Adenosyl-L-homocysteine (R01169, EC 2.1.1.44). Catalysed by L-histidine Nalpha-methyltransferase: BJP34_31470.
- trans,trans-Farnesyl diphosphate <=> di-trans,poly-cis-Undecaprenyl diphosphate. trans,trans-Farnesyl diphosphate + 8 Isopentenyl diphosphate <=> di-trans,poly-cis-Undecaprenyl diphosphate + 8 Diphosphate (R06447, EC 2.5.1.31). Catalysed by undecaprenyl diphosphate synthase: BJP34_29685.
- Acyl-carrier protein + Malonyl-CoA <=> Malonyl-[acyl-carrier protein]. Malonyl-CoA + Acyl-carrier protein <=> CoA + Malonyl-[acyl-carrier protein] (R01626, EC 2.3.1.39). Catalysed by [acyl-carrier-protein] S-malonyltransferase: BJP34_34065.
- Malonyl-CoA <=> 3,5-Dihydroxyphenylacetyl-CoA. 4 Malonyl-CoA <=> 3,5-Dihydroxyphenylacetyl-CoA + 3 CoA + 4 CO2 + H2O (R06625, EC 2.3.1.246). Catalysed by 3,5-dihydroxyphenylacetyl-CoA synthase: BJP34_31700.
- Acetyl-CoA <=> Malonyl-CoA. ATP + Acetyl-CoA + HCO3- <=> ADP + Orthophosphate + Malonyl-CoA (R00742, EC 6.4.1.2). Catalysed by acetyl-CoA carboxylase, biotin carboxylase subunit: BJP34_34350; acetyl-CoA carboxylase carboxyl transferase subunit alpha: BJP34_07675; acetyl-CoA carboxylase carboxyl transferase subunit beta: BJP34_32165; acetyl-CoA carboxylase biotin carboxyl carrier protein: BJP34_21610.
- Acetaldehyde <=> Acetate. Acetaldehyde + NAD+ + H2O <=> Acetate + NADH + H+ (R00710, EC 1.2.1.3). Catalysed by aldehyde dehydrogenase (NAD+): BJP34_10025, BJP34_23735.
- Acetate <=> Acetyl-CoA. ATP + Acetate + CoA <=> AMP + Diphosphate + Acetyl-CoA (R00235, EC 6.2.1.1). Catalysed by acetyl-CoA synthetase: BJP34_00285.
- cis-beta-D-Glucosyl-2-hydroxycinnamate <=> cis-2-Hydroxycinnamate. cis-beta-D-Glucosyl-2-hydroxycinnamate + H2O <=> cis-2-Hydroxycinnamate + D-Glucose (R04998, EC 3.2.1.21). Catalysed by beta-glucosidase: BJP34_29655; beta-glucosidase: BJP34_26610.
- Malonyl-CoA <=> Dodecanoyl-[acyl-carrier protein]. Malonyl-CoA + Acetyl-CoA <=> Dodecanoyl-[acyl-carrier protein] (R11671). Catalysed by 3-oxoacyl-[acyl-carrier protein] reductase: BJP34_08435, BJP34_24735; enoyl-[acyl-carrier protein] reductase I: BJP34_05755; [acyl-carrier-protein] S-malonyltransferase: BJP34_34065.
- L-Aspartate <=> Oxaloacetate. L-Aspartate + 2-Oxoglutarate <=> Oxaloacetate + L-Glutamate (R00355, EC 2.6.1.1). Catalysed by aspartate aminotransferase: BJP34_03735, BJP34_17950, BJP34_27585.
- Phosphoenolpyruvate + Glycerone <=> Pyruvate + Glycerone phosphate (R01012, EC 2.7.1.121). Catalysed by phosphoenolpyruvate---glycerone phosphotransferase subunit DhaK: BJP34_00210.
- Glycerone phosphate <=> sn-Glycerol 1-phosphate. sn-Glycerol 1-phosphate + NAD+ <=> Glycerone phosphate + NADH + H+ (R05679, EC 1.1.1.261). Catalysed by glycerol-1-phosphate dehydrogenase [NAD(P)+]: BJP34_15535.
- Glycerone phosphate <=> sn-Glycerol 1-phosphate. sn-Glycerol 1-phosphate + NADP+ <=> Glycerone phosphate + NADPH + H+ (R05680, EC 1.1.1.261). Catalysed by glycerol-1-phosphate dehydrogenase [NAD(P)+]: BJP34_15535.
- Pyruvate <=> Phosphoenolpyruvate. ATP + Pyruvate + H2O <=> AMP + Phosphoenolpyruvate + Orthophosphate (R00199, EC 2.7.9.2). Catalysed by pyruvate, water dikinase: BJP34_22705, BJP34_30885, BJP34_32520.
- Pyruvate <=> Phosphoenolpyruvate. ATP + Pyruvate <=> ADP + Phosphoenolpyruvate (R00200, EC 2.7.1.40). Catalysed by pyruvate kinase: BJP34_21295.
- Pyruvate <=> Acetyl-CoA. Pyruvate + CoA + NAD+ <=> Acetyl-CoA + CO2 + NADH + H+ (R00209, EC 1.2.1.104). Catalysed by pyruvate dehydrogenase E1 component subunit alpha: BJP34_18525; pyruvate dehydrogenase E1 component subunit beta: BJP34_22515; dihydrolipoyl dehydrogenase: BJP34_20940; pyruvate dehydrogenase E2 component (dihydrolipoyllysine-residue acetyltransferase): BJP34_05370.
- 4-Coumarate <=> 4-Hydroxystyrene. 4-Coumarate <=> 4-Hydroxystyrene + CO2 (R02952, EC 4.1.1.102). Catalysed by flavin prenyltransferase: BJP34_20350.
- Sinapyl alcohol <=> Syringyl lignin (R03919, EC 1.11.1.21). Catalysed by catalase-peroxidase: BJP34_13915.
- Dopamine <=> 3,4-Dihydroxyphenylacetaldehyde. Dopamine + H2O + Oxygen <=> 3,4-Dihydroxyphenylacetaldehyde + Ammonia + Hydrogen peroxide (R04300, EC 1.4.3.4). Catalysed by monoamine oxidase: BJP34_27230.
- (S)-4-Hydroxymandelate <=> 4-Hydroxyphenylglyoxylate. (S)-4-Hydroxymandelate + Oxygen <=> 4-Hydroxyphenylglyoxylate + Hydrogen peroxide (R06633, EC 1.1.3.46). Catalysed by 4-hydroxymandelate oxidase: BJP34_25760.
- L-Tyrosine <=> 3,4-Dihydroxy-L-phenylalanine. L-Tyrosine + Oxygen <=> 3,4-Dihydroxy-L-phenylalanine + H2O (R00731, EC 1.14.18.1). Catalysed by tyrosinase: BJP34_20610.
- L-Tyrosine <=> 3-(4-Hydroxyphenyl)pyruvate. L-Tyrosine + 2-Oxoglutarate <=> 3-(4-Hydroxyphenyl)pyruvate + L-Glutamate (R00734, EC 2.6.1.1, 2.6.1.9). Catalysed by aspartate aminotransferase: BJP34_03735, BJP34_17950, BJP34_27585; histidinol-phosphate aminotransferase: BJP34_25555.
- Tyramine <=> Dopamine. Tyramine + Oxygen + NADH + H+ <=> Dopamine + NAD+ + H2O (R02383, EC 1.14.18.1). Catalysed by tyrosinase: BJP34_20610.
- Coniferyl alcohol <=> Guaiacyl lignin (R02596, EC 1.11.1.21). Catalysed by catalase-peroxidase: BJP34_13915.
- 4-Coumaryl alcohol <=> p-Hydroxyphenyl lignin (R04007, EC 1.11.1.21). Catalysed by catalase-peroxidase: BJP34_13915.
- Geranylgeranyl diphosphate <=> Phytyl diphosphate. Geranylgeranyl diphosphate + 3 H+ + 3 NADPH <=> Phytyl diphosphate + 3 NADP+ (R02063, EC 1.3.1.83). Catalysed by geranylgeranyl diphosphate/geranylgeranyl-bacteriochlorophyllide a reductase: BJP34_22960.
- Geranylgeranyl diphosphate <=> all-trans-Nonaprenyl diphosphate. Geranylgeranyl diphosphate + 5 Isopentenyl diphosphate <=> all-trans-Nonaprenyl diphosphate + 5 Diphosphate (R09251, EC 2.5.1.85). Catalysed by all-trans-nonaprenyl-diphosphate synthase: BJP34_21265.
- Dimethylallyl diphosphate <=> tRNA containing 6-isopentenyladenosine. Dimethylallyl diphosphate + tRNA adenine <=> Diphosphate + tRNA containing 6-isopentenyladenosine (R01122, EC 2.5.1.75). Catalysed by tRNA dimethylallyltransferase: BJP34_05565.
- Dimethylallyl diphosphate <=> 1-Hydroxy-2-methyl-2-butenyl 4-diphosphate. Dimethylallyl diphosphate + 2 Oxidized ferredoxin + H2O <=> 1-Hydroxy-2-methyl-2-butenyl 4-diphosphate + 2 Reduced ferredoxin + 2 H+ (R08210, EC 1.17.7.4). Catalysed by 4-hydroxy-3-methylbut-2-en-1-yl diphosphate reductase: BJP34_30850.
- L-Valine <=> 3-Methyl-2-oxobutanoic acid. L-Valine + Pyruvate <=> 3-Methyl-2-oxobutanoic acid + L-Alanine (R01215, EC 2.6.1.66). Catalysed by valine--pyruvate aminotransferase: BJP34_10785.
- L-Valine <=> 3-Methyl-2-oxobutanoic acid. L-Valine + H2O + NAD+ <=> 3-Methyl-2-oxobutanoic acid + Ammonia + NADH + H+ (R01434, EC 1.4.1.9). Catalysed by leucine dehydrogenase: BJP34_33085.
- L-Isoleucine <=> (S)-3-Methyl-2-oxopentanoic acid. L-Isoleucine + NAD+ + H2O <=> (S)-3-Methyl-2-oxopentanoic acid + Ammonia + NADH + H+ (R02196, EC 1.4.1.9). Catalysed by leucine dehydrogenase: BJP34_33085.
- 2-Oxoglutarate <=> Succinyl-CoA. 2-Oxoglutarate + CoA + NAD+ <=> Succinyl-CoA + CO2 + NADH + H+ (R08549, EC 1.2.1.105). Catalysed by dihydrolipoyl dehydrogenase: BJP34_20940.
- L-Glutamate <=> L-Glutamyl 5-phosphate. ATP + L-Glutamate <=> ADP + L-Glutamyl 5-phosphate (R00239, EC 2.7.2.11). Catalysed by glutamate 5-kinase: BJP34_17795.
- L-Glutamate <=> N-Acetyl-L-glutamate. Acetyl-CoA + L-Glutamate <=> CoA + N-Acetyl-L-glutamate (R00259, EC 2.3.1.1). Catalysed by amino-acid N-acetyltransferase: BJP34_09745; glutamate N-acetyltransferase / amino-acid N-acetyltransferase: BJP34_25815.
- N-Acetyl-L-glutamate <=> N-Acetyl-L-glutamate 5-phosphate. ATP + N-Acetyl-L-glutamate <=> ADP + N-Acetyl-L-glutamate 5-phosphate (R02649, EC 2.7.2.8). Catalysed by acetylglutamate kinase: BJP34_14100.
- Uroporphyrinogen I <=> Coproporphyrinogen I. Uroporphyrinogen I <=> Coproporphyrinogen I + 4 CO2 (R04972, EC 4.1.1.37). Catalysed by uroporphyrinogen decarboxylase: BJP34_00375.
- Protoporphyrin <=> Magnesium protoporphyrin. ATP + Protoporphyrin + Magnesium cation + H2O <=> ADP + Orthophosphate + Magnesium protoporphyrin + 2 H+ (R03877, EC 6.6.1.1). Catalysed by magnesium chelatase subunit H: BJP34_05150, BJP34_09990; magnesium chelatase subunit D: BJP34_24310; magnesium chelatase subunit I: BJP34_10830.
- Magnesium protoporphyrin <=> Magnesium protoporphyrin monomethyl ester. S-Adenosyl-L-methionine + Magnesium protoporphyrin <=> S-Adenosyl-L-homocysteine + Magnesium protoporphyrin monomethyl ester (R04237, EC 2.1.1.11). Catalysed by magnesium-protoporphyrin O-methyltransferase: BJP34_10960.
- Magnesium protoporphyrin monomethyl ester <=> 13(1)-Hydroxy-magnesium-protoporphyrin IX 13-monomethyl ester. Magnesium protoporphyrin monomethyl ester + NADPH + H+ + Oxygen <=> 13(1)-Hydroxy-magnesium-protoporphyrin IX 13-monomethyl ester + NADP+ + H2O (R06265, EC 1.14.13.81). Catalysed by magnesium-protoporphyrin IX monomethyl ester (oxidative) cyclase: BJP34_03660.
- 13(1)-Hydroxy-magnesium-protoporphyrin IX 13-monomethyl ester <=> 13(1)-Oxo-magnesium-protoporphyrin IX 13-monomethyl ester. 13(1)-Hydroxy-magnesium-protoporphyrin IX 13-monomethyl ester + NADPH + H+ + Oxygen <=> 13(1)-Oxo-magnesium-protoporphyrin IX 13-monomethyl ester + NADP+ + 2 H2O (R06266, EC 1.14.13.81). Catalysed by magnesium-protoporphyrin IX monomethyl ester (oxidative) cyclase: BJP34_03660.
- 13(1)-Oxo-magnesium-protoporphyrin IX 13-monomethyl ester <=> Divinylprotochlorophyllide. 13(1)-Oxo-magnesium-protoporphyrin IX 13-monomethyl ester + NADPH + H+ + Oxygen <=> Divinylprotochlorophyllide + NADP+ + 2 H2O (R06267, EC 1.14.13.81). Catalysed by magnesium-protoporphyrin IX monomethyl ester (oxidative) cyclase: BJP34_03660.
- Biliverdin <=> (3Z)-Phycocyanobilin. Biliverdin + 4 Reduced ferredoxin <=> (3Z)-Phycocyanobilin + 4 Oxidized ferredoxin (R05817, EC 1.3.7.5). Catalysed by phycocyanobilin:ferredoxin oxidoreductase: BJP34_13975, BJP34_33435.
- Biliverdin <=> 15,16-Dihydrobiliverdin. Biliverdin + Reduced ferredoxin <=> 15,16-Dihydrobiliverdin + Oxidized ferredoxin (R05818, EC 1.3.7.2). Catalysed by 15,16-dihydrobiliverdin:ferredoxin oxidoreductase: BJP34_30485.
- 15,16-Dihydrobiliverdin <=> (3Z)-Phycoerythrobilin. 15,16-Dihydrobiliverdin + Reduced ferredoxin <=> (3Z)-Phycoerythrobilin + Oxidized ferredoxin (R05819, EC 1.3.7.3). Catalysed by phycoerythrobilin:ferredoxin oxidoreductase: BJP34_30480.
- Heme <=> Heme O. Heme + H2O + trans,trans-Farnesyl diphosphate <=> Heme O + Diphosphate (R07411, EC 2.5.1.141). Catalysed by heme o synthase: BJP34_32755.
- Heme O <=> Heme A. Heme O + H2O + 2 Acceptor <=> Heme A + 2 Reduced acceptor (R07412, EC 1.17.99.9). Catalysed by heme a synthase: BJP34_32760.
- Heme <=> Biliverdin. Heme + 6 Reduced ferredoxin + 3 Oxygen + 6 H+ <=> Biliverdin + Fe2+ + CO + 6 Oxidized ferredoxin + 3 H2O (R11579, EC 1.14.15.20). Catalysed by heme oxygenase (biliverdin-producing, ferredoxin): BJP34_18050.
- 3-Phospho-D-glycerate <=> 3-Phospho-D-glyceroyl phosphate. ATP + 3-Phospho-D-glycerate <=> ADP + 3-Phospho-D-glyceroyl phosphate (R01512, EC 2.7.2.3). Catalysed by phosphoglycerate kinase: BJP34_28670.
- 3-Phospho-D-glycerate <=> 3-Phosphonooxypyruvate. 3-Phospho-D-glycerate + NAD+ <=> 3-Phosphonooxypyruvate + NADH + H+ (R01513, EC 1.1.1.95). Catalysed by D-3-phosphoglycerate dehydrogenase / 2-oxoglutarate reductase: BJP34_29275, BJP34_30435.
- L-Homocysteine <=> L-Methionine. 5-Methyltetrahydrofolate + L-Homocysteine <=> Tetrahydrofolate + L-Methionine (R00946, EC 2.1.1.13). Catalysed by 5-methyltetrahydrofolate--homocysteine methyltransferase: BJP34_11105, BJP34_29405.
- 2-(2'-Methylthio)ethylmalic acid <=> 3-(2'-Methylthio)ethylmalic acid (R08620, EC 4.2.1.170). Catalysed by 3-isopropylmalate/(R)-2-methylmalate dehydratase large subunit: BJP34_06905.
- 2-Oxo-5-methylthiopentanoic acid <=> Homomethionine. 2-Oxo-5-methylthiopentanoic acid + L-Amino acid <=> Homomethionine + 2-Oxo acid (R08622, EC 2.6.1.-). Catalysed by branched-chain amino acid aminotransferase: BJP34_07815.
- 2-Phospho-D-glycerate <=> Phosphoenolpyruvate. 2-Phospho-D-glycerate <=> Phosphoenolpyruvate + H2O (R00658, EC 4.2.1.11). Catalysed by enolase 1/2/3: BJP34_18735.
